Methionine and cysteine metabolism in Escherichia coli KTE113
Subsystem of AGORA2 Escherichia coli KTE113, a genome-scale metabolic model of Escherichia coli KTE113, version 2.01. It holds 30 reactions and 41 genes.

- L-homoserine + Succinyl-CoA → CoA + O-Succinyl-L-homoserine in the cytosol. homoserine O-succinyltransferase (EC 2.3.1.46), encoded by 1169377.3.4542.peg.
- L-cysteine + O-Succinyl-L-homoserine ⇌ L-cystathionine + H+ + Succinate in the cytosol. O-succinylhomoserine lyase reversible (EC 4.2.99.9), encoded by WP_000197201.1 or WIE_RS02060.
- L-cystathionine + H2O → L-homocysteine + Ammonium + Pyruvate in the cytosol. cystathionine b-lyase (EC 4.4.1.8), encoded by 1169377.3.3474_18.peg.
- S-Adenosyl-L-homocysteine + H2O ⇌ Adenosine + L-homocysteine in the cytosol. Adenosylhomocysteinase (EC 3.3.1.1), encoded by WIE_RS02600 or WP_000997102.1.
- L-homocysteine + L-serine → L-cystathionine + H2O in the cytosol. Cystathionine Beta-Synthase (EC 4.2.1.22), encoded by 1169377.3.2824_5.peg or 1169377.3.2831_7.peg.
- 5-Methyltetrahydrofolate + L-homocysteine → H+ + L-methionine + 5,6,7,8-Tetrahydrofolate in the cytosol. Methionine Synthase (EC 2.1.1.13), encoded by 1169377.3.4549.peg.
- ATP + H2O + L-methionine → S-Adenosyl-L-methionine + phosphate + Diphosphate in the cytosol. Methionine Adenosyltransferase (EC 2.5.1.6), encoded by WIE_RS07320.
- 5 Methyltetrahydropteroyltri L glutamate + S-Adenosyl-L-homocysteine + H+ ⇌ S-Adenosyl-L-methionine + Tetrahydropteroyltri L glutamate in the cytosol. Methyltransferase (EC 2.1.1.-), encoded by WIE_RS02665.
- S-Adenosyl-L-methionine + (S)-Coclaurine ⇌ S-Adenosyl-L-homocysteine + H+ + (S)-N-Methylcoclaurine in the cytosol. S-adenosyl-L-methionine:(S)-coclaurine-N-methyltransferase, encoded by WP_001286543.1 or WIE_RS14435.
- S-Adenosyl-L-homocysteine + H2O ⇌ Adenine + S-Ribosyl-L-homocysteine in the cytosol. S-adenosylhomocysteine nucleosidase reversible (EC 3.2.2.9), encoded by WIE_RS21115 and WIE_RS21115.
- S-Ribosyl-L-homocysteine → 4,5-dihydroxy-2,3-pentanedione + L-homocysteine in the cytosol. S-ribosylhomocysteine cleavage enzyme (EC 4.4.1.21), encoded by WIE_RS08615 or WP_001130208.1.
- 5 Methyltetrahydropteroyltri L glutamate + L-homocysteine → L-methionine + Tetrahydropteroyltri L glutamate in the cytosol. 5 methyltetrahydropteroyltriglutamate homocysteine S methyltransferase (EC 2.1.1.14), encoded by 1169377.3.4341_18.peg.
- H2O + L-methionine → 2-Oxobutanoate + Methanethiol + Ammonium in the cytosol. methionine g lyase (EC 4.4.1.11), encoded by WIE_RS12665.
- H2O + O-Succinyl-L-homoserine ⇌ 2-Oxobutanoate + H+ + Ammonium + Succinate in the cytosol. O-succinylhomoserine lyase (elimination), reversible (EC 4.2.99.9), encoded by WIE_RS02060 or WP_000197201.1.
- L-methionine ⇌ 2-Aminobut-2-enoate + Methanethiol in the cytosol. L-methionine methanethiol-lyase, encoded by WIE_RS12665.
- L-Methionine Sulfoxide + Reduced thioredoxin ⇌ H2O + L-methionine + Oxidized thioredoxin in the cytosol. L-methionine-S-oxide reductase, reversible (EC 1.8.4.13, 1.8.4.14), encoded by WIE_RS22860.
- O-Acetyl-L-serine + Reduced thioredoxin + thiosulfate(2-) ⇌ Acetate + L-cysteine + H+ + Sulfite + Oxidized thioredoxin in the cytosol. cysteine synthase (Thiosulfate) (EC 2.5.1.47), encoded by WIE_RS09915.
- L-cysteine + H2O → Hydrogen sulfide + Ammonium + Pyruvate in the cytosol. Cysteine Desulfhydrase (EC 4.4.1.1), encoded by WIE_RS06845 or WP_001314161.1.
- O-Acetyl-L-serine + Hydrogen sulfide → Acetate + L-cysteine + H+ in the cytosol. cysteine synthase (EC 2.5.1.47), encoded by 1169377.3.2824_5.peg or 1169377.3.2831_7.peg.
- 2-Oxoglutarate + L-cysteine ⇌ L-glutamate + 3-mercaptopyruvate in the cytosol. Cysteine Transaminase (EC 2.6.1.1, 2.6.1.3), encoded by WP_000612049.1.
- 2-keto-4-methylthiobutyrate + L-glutamate → 2-Oxoglutarate + L-methionine in the cytosol. 2-keto-4-methylthiobutyrate transamination (EC 2.6.1.5, 2.6.1.57), encoded by WIE_RS18855.
- 3-mercaptopyruvate + Sulfite → Pyruvate + thiosulfate(2-) in the cytosol. 3-Mercaptopyruvate:Cyanide Sulfurtransferase (EC 2.8.1.2), encoded by WP_000951218.1 or WIE_RS17835.
- 3-Sulfolactate ⇌ H+ + Pyruvate + Sulfite in the cytosol. 3-sulfolactate bisulfite-lyase, encoded by WP_001237802.1 or WIE_RS13930.
- 3-Mercaptolactate + NAD+ ⇌ H+ + 3-mercaptopyruvate + NADH in the cytosol. 3-Mercaptolactate:NAD+ Oxidoreductase (EC 1.1.1.27), encoded by WIE_RS03780.
- hydrogen cyanide + 3-mercaptopyruvate → H+ + Pyruvate + thiocyanate in the cytosol. 3-Mercaptopyruvate Sulfurtransferase (EC 2.8.1.2), encoded by WP_000951218.1 or WIE_RS17835.
- O-Acetyl-L-homoserine + L-cysteine → Acetate + L-cystathionine + H+ in the cytosol. O-Acetyl-L-homoserine succinate-lyase (adding cysteine) (EC 2.5.1.48), encoded by 1169377.3.4471.peg.
- 3 S-Adenosyl-L-methionine ⇌ 3 5-Methylthioadenosine + 4 H+ + Nicotianamine in the cytosol. S-adenosyl-L-methionine:S-adenosyl-L-methionine 3-amino-3-carboxypropyltransferase, encoded by WIE_RS09915.
- Phosphoadenosine phosphosulfate + Reduced thioredoxin → 2 H+ + adenosine 3,5-bismonophosphate(4-) + Sulfite + Oxidized thioredoxin in the cytosol. RE3009C, encoded by (unknown gene and WIE_RS08265) or (WP_000526507.1 or WP_000534662.1 or WP_000213028.1).
- Acetyl-CoA + L-serine → O-Acetyl-L-serine + CoA in the cytosol. Serine acetyltransferase (EC 2.3.1.30), encoded by 1169377.3.4115_1.peg or 1169377.3.650_4.peg.
- L-serine → Ammonium + Pyruvate in the cytosol. L-Serine Ammonia-Lyase Ec:4.3.1.17, encoded by WP_000624295.1 or WP_000622122.1 or ((WIE_RS08075 or WIE_RS06280 or WIE_RS13165) and (WIE_RS13165 or WIE_RS08075 or WIE_RS06280)).